dimethyl sulfide biosynthesis from methionine in an organism or community that the file does not name
Subsystem of akk_GCF_018847015.1 (Zhangjyfree/fast-mic-manuscript), a genome-scale metabolic model of an organism or community that the file does not name. It holds 4 reactions and 5 genes.

- H2O + L-Methionine → NH3 + MTTL + 2-Oxobutyrate in the cytosol. L-methionine methanethiol-lyase (deaminating;2-oxobutanoate-forming) (EC 4.4.1.11), encoded by NZ_CP072018_1_1024 or NZ_CP072018_1_2233. KEGG R00654; MetaNetX MNXR101474.
- H2O + Selenomethionine ⇌ NH3 + 2-Oxobutyrate + Methaneselenol in the cytosol. Selenomethionine methanethiol-lyase (deaminating) (EC 4.4.1.1, 4.4.1.28), encoded by NZ_CP072018_1_1024 or NZ_CP072018_1_2187 or NZ_CP072018_1_2233 or NZ_CP072018_1_2347 or NZ_CP072018_1_2428. KEGG R04770; MetaNetX MNXR109104.
- L-Methionine ⇌ MTTL + 2-Aminobut-2-enoate in the cytosol. L-methionine methanethiol-lyase (EC 4.4.1.11), encoded by NZ_CP072018_1_1024 or NZ_CP072018_1_2233. KEGG R08635; MetaNetX MNXR112155.
- H2O + 2-Aminobut-2-enoate → NH3 + 2-Oxobutyrate in the cytosol. 2-Aminobut-2-enoate aminohydrolase (spontaneous) (EC 4.4.1.1, 4.4.1.28), encoded by NZ_CP072018_1_1024 or NZ_CP072018_1_2187 or NZ_CP072018_1_2233 or NZ_CP072018_1_2347 or NZ_CP072018_1_2428. KEGG R08637; MetaNetX MNXR112157.

Genes: NZ_CP072018_1_1024, NZ_CP072018_1_2233, NZ_CP072018_1_2187, NZ_CP072018_1_2347, NZ_CP072018_1_2428